AGORA2 Salmonella enterica subsp enterica serovar Enteritidis str SE10: Zeatin biosynthesis
Organism: Salmonella enterica subsp enterica serovar Enteritidis str SE10
3 reactions and 3 genes.

1. 2-Isopentenyl-diphosphate:ATP delta2-isopentenyltransferase (2IPDPIPT)
   ATP + Dimethylallyl diphosphate + proton <=> Isopentenyladenosine-5-triphosphate + Diphosphate  (cytosol)
   Genes: WP_000764713.1 or SEE10_RS30705

2. O-Acetyl-L-serine acetate-lyase (adding N6-substituted adenine) (ASAL)
   O-Acetyl-L-serine + trans-Zeatin <=> Acetate + proton + Lupinate  (cytosol)
   Genes: WP_001109233.1

3. 2-Isopentenyl-diphosphate:ADP delta2-isopentenyltransferase (IPDPIPT)
   ADP + Dimethylallyl diphosphate + proton <=> Isopnetenyladenosine-5-diphosphate + Diphosphate  (cytosol)
   Genes: SEE10_RS30705 or WP_000764713.1

Genes: WP_000764713.1, SEE10_RS30705, WP_001109233.1